Drug metabolism in Streptococcus sanguinis SK1059
Subsystem of AGORA2 Streptococcus sanguinis SK1059, a genome-scale metabolic model of Streptococcus sanguinis SK1059, version 2.01. It holds 4 reactions and 2 genes.

1. Chloramphenicol Microbiota nitroreduction
   Chloramphenicol + H+ + NADPH <=> H2O + NADP+ + Nitrosochloramphenicol  (cytosol)
   Genes: 888823.3.573.peg

2. Clonazepam Microbiota nitroreduction
   Clonazepam + 3 H+ + 3 NADPH <=> 7-Aminoclonazepam + 2 H2O + 3 NADP+  (cytosol)
   Genes: 888823.3.573.peg

3. Cytidine Deaminase (Gemcitabine)
   Gemcitabine + H2O + H+ => 2,2-Difluorodeoxyuridine + Ammonium  (cytosol)
   Genes: 888823.3.807.peg

4. Nitrazepam Microbiota nitroreduction
   3 H+ + 3 NADPH + Nitrazepam, Benzalin, Neozepam <=> 7-Amino Nitrozepam + 2 H2O + 3 NADP+  (cytosol)
   Genes: 888823.3.573.peg

Genes: 888823.3.573.peg, 888823.3.807.peg